Pathway: Cobalamin transport and metabolism - Bacteroides fragilis NCTC 9343
KEGG pathway bfs04980
Organism: Bacteroides fragilis NCTC 9343 (Prokaryotes > Bacteria > Bacteroidota > Bacteroides)
Projected from a reference pathway through KEGG orthologs, so not all of it need apply to this organism.
Class: Organismal Systems > Digestive system

[Interactions and regulation (reference wiring, genes placed by orthology)]
  BF9343_3975 [MMAB]/BF9343_2452 [MMAB] activates Cob(II)alamin by binding.
  Cobamide coenzyme activates mutB/mutA.
  Cobamide coenzyme binds BF9343_0684 [MMAA].
  BF9343_0684 [MMAA] binds mutB/mutA.

[Genes]
  BF9343_3975: putative vitamin B12 related Cobalamin adenosyltransferase [K00798; EC 2.5.1.17]
  BF9343_2452: putative cobalamin adenosyltransferase [K00798; EC 2.5.1.17]
  BF9343_0684: putative Lao/Ao arginine transport system kinase [K07588; EC 3.6.5.-]
  mutB (BF9343_3493): putative methylmalonyl-CoA mutase large subunit [K01847; EC 5.4.99.2]
  mutA (BF9343_3494): putative methylmalonyl-CoA mutase small subunit [K01847; EC 5.4.99.2]
  metH (BF9343_2953): putative 5-methyltetrahydrofolate--homocysteine methyltransferase [K00548; EC 2.1.1.13]
